PlantCoreMetabolism v2.0.0 (sshameer/Sorghum): glyoxylatecycle, TCAcyclevariationIII(eukaryotic), TCAcyclevariationIV
Organism: an organism or community that the file does not name
6 reactions.

1. ACONITATEDEHYDR-RXN:Aconitate hydratase (ACONITATEDEHYDR_RXN_c), EC 4.2.1.3
   Citrate <-> CIS-ACONITATE + H2O  (cytoplasm)

2. ACONITATEHYDR-RXN:NIL (ACONITATEHYDR_RXN_c), EC 4.2.1.3
   CIS-ACONITATE + H2O <-> THREO-DS-ISO-CITRATE  (cytoplasm)

3. CITSYN-RXN:Citrate (si)-synthase (CITSYN_RXN_x), EC 2.3.3.1
   H2O + OXALACETIC_ACID + ACETYL-COA -> H+ + Citrate + CO-A  (peroxisome)

4. CITSYN-RXN:Citrate (si)-synthase (CITSYN_RXN_m), EC 2.3.3.1
   H2O + ACETYL-COA + OXALACETIC_ACID -> CO-A + Citrate + H+  (mitochondrion)

5. ACONITATEDEHYDR-RXN:Aconitate hydratase (ACONITATEDEHYDR_RXN_m), EC 4.2.1.3
   Citrate <-> CIS-ACONITATE + H2O  (mitochondrion)

6. ACONITATEHYDR-RXN:NIL (ACONITATEHYDR_RXN_m), EC 4.2.1.3
   CIS-ACONITATE + H2O <-> THREO-DS-ISO-CITRATE  (mitochondrion)